# Cardiolipin Biosynthesis CL(15:0/19:0/24:0/24:0) (SMP0662591)

Organism: Rattus norvegicus
Category: Metabolite Pathway / Metabolic
Propagated by homology from SMP0222075

## Summary
Cardiolipin (CL) is an important component of the inner mitochondrial membrane where it constitutes about 20% of the total lipid composition. It is essential for the optimal function of numerous enzymes that are involved in mitochondrial energy metabolism (Wikipedia). Cardiolipin biosynthesis occurs mainly in the mitochondria, but there also exists an alternative synthesis route for CDP-diacylglycerol that takes place in the endoplasmic reticulum. This second route may supplement this pathway. All membrane-localized enzymes are coloured dark green in the image. First, dihydroxyacetone phosphate (or glycerone phosphate) from glycolysis is used by the cytosolic enzyme glycerol-3-phosphate dehydrogenase [NAD(+)] to synthesize sn-glycerol 3-phosphate. Second, the mitochondrial outer membrane enzyme glycerol-3-phosphate acyltransferase esterifies an acyl-group to the sn-1 position of sn-glycerol 3-phosphate to form 1-acyl-sn-glycerol 3-phosphate (lysophosphatidic acid or LPA). Third, the enzyme 1-acyl-sn-glycerol-3-phosphate acyltransferase converts LPA into phosphatidic acid (PA or 1,2-diacyl-sn-glycerol 3-phosphate) by esterifying an acyl-group to the sn-2 position of the glycerol backbone. PA is then transferred to the inner mitochondrial membrane to continue cardiolipin synthesis. Fourth, magnesium-dependent phosphatidate cytidylyltransferase catalyzes the conversion of PA into CDP-diacylglycerol. Fifth, CDP-diacylglycerol--glycerol-3-phosphate 3-phosphatidyltransferase synthesizes phosphatidylglycerophosphate (PGP). Sixth, phosphatidylglycerophosphatase and protein-tyrosine phosphatase dephosphorylates PGP to form phosphatidylglycerol (PG). Last, cardiolipin synthase catalyzes the synthesis of cardiolipin by transferring a phosphatidyl group from a second CDP-diacylglycerol to PG. It requires a divalent metal cation cofactor.

## References
PMID 15057822, PMID 22673903, PMID 15489334, PMID 15632090